Fructose and mannose metabolism in Thermanaerovibrio acidaminovorans (strain ATCC 49978 / DSM 6589 / Su883)
Subsystem of Path2Models BMID000000141384, a genome-scale metabolic model of Thermanaerovibrio acidaminovorans (strain ATCC 49978 / DSM 6589 / Su883). It holds 16 reactions and 26 genes.
The model assigns no subsystems; reactions are grouped by the KEGG pathway of their KEGG reaction, so a group may be only a fragment of its pathway. Arrows are two-way because the pipeline did not curate directions.

1. D-fructose-1,6-bisphosphate D-glyceraldehyde-3-phosphate-lyase (glycerone-phosphate-forming) (MNXR2184_i), EC 4.1.2.13
   D-fructofuranose 1,6-bisphosphate(4-) <-> D-glyceraldehyde 3-phosphate + glycerone phosphate  (intracellular)
   Genes: Taci_0152 or MetaCyc_GH4K_152_MONOMER
   KEGG R01068, R01070

2. D-glyceraldehyde-3-phosphate aldose-ketose-isomerase (MNXR5115_i), EC 5.3.1.1
   glycerone phosphate <-> D-glyceraldehyde 3-phosphate  (intracellular)
   Genes: Taci_0891 or MetaCyc_GH4K_919_MONOMER
   KEGG R01015

3. D-Fructose 1-phosphate D-glyceraldehyde-3-phosphate-lyase (MNXR2185_i), EC 4.1.2.13
   D-glyceraldehyde + glycerone phosphate <-> D-fructofuranose 1-phosphate(2-)  (intracellular)
   Genes: Taci_0152 or MetaCyc_GH4K_152_MONOMER
   KEGG R02568

4. Protein-N(pai)-phosphohistidine:sugar N(pai)-phosphotransferase (MNXR59461_i), EC 2.7.1.69
   2 H(+) + Protein histidine + D-fructofuranose 1-phosphate(2-) <-> beta-D-fructofuranose + Protein N(pi)-phospho-L-histidine  (intracellular)
   Genes: Taci_1684 or Taci_1717
   KEGG R03232

5. ATP:D-fructose 1-phosphotransferase (MNXR20480_i), EC 2.7.1.3
   H(+) + ADP + D-fructofuranose 1-phosphate(2-) <-> beta-D-fructofuranose + ATP  (intracellular)
   Genes: Taci_1684 or Taci_1717
   KEGG R00866

6. ATP:D-fructose-1-phosphate 6-phosphotransferase (MNXR2301_i), EC 2.7.1.56
   H(+) + D-fructofuranose 1,6-bisphosphate(4-) + ADP <-> ATP + D-fructofuranose 1-phosphate(2-)  (intracellular)
   Genes: Taci_0824 or Taci_1715 or MetaCyc_GH4K_837_MONOMER or MetaCyc_GH4K_1779_MONOMER
   KEGG R02071

7. L-Fuculose-1-phosphate lactaldehyde-lyase (MNXR2194_i), EC 4.1.2.17
   (S)-lactaldehyde + glycerone phosphate <-> L-fuculose 1-phosphate(2-)  (intracellular)
   Genes: Taci_0324
   KEGG R02262

8. ATP:D-fructose-6-phosphate 1-phosphotransferase (MNXR39694_i), EC 2.7.1.11
   H(+) + D-fructofuranose 1,6-bisphosphate(4-) + ADP <-> ATP + beta-D-fructofuranose 6-phosphate(2-)  (intracellular)
   Genes: Taci_1258 or Taci_1743 or Taci_1013 or MetaCyc_GH4K_1298_MONOMER or MetaCyc_GH4K_1807_MONOMER
   KEGG R00756, R04779

9. D-Fructose-1,6-bisphosphate 1-phosphohydrolase (MNXR39683_i), EC 3.1.3.11
   H2O + D-fructofuranose 1,6-bisphosphate(4-) <-> beta-D-fructofuranose 6-phosphate(2-) + phosphate  (intracellular)
   Genes: Taci_1013 or Taci_1258 or Taci_1743 or MetaCyc_GH4K_1043_MONOMER
   KEGG R00762, R04780

10. D-mannose-6-phosphate aldose-ketose-isomerase (MNXR35641_i), EC 5.3.1.8
   beta-D-fructofuranose 6-phosphate(2-) <-> D-mannopyranose 6-phosphate(2-)  (intracellular)
   Genes: Taci_0016 or Taci_1681 or MetaCyc_GH4K_1745_MONOMER
   KEGG R00772, R01819

11. D-mannose 6-phosphate 1,6-phosphomutase (MNXR4351_i), EC 5.4.2.8
   alpha-D-mannose 1-phosphate(2-) <-> D-mannopyranose 6-phosphate(2-)  (intracellular)
   Genes: Taci_0468 or MetaCyc_GH4K_468_MONOMER
   KEGG R01818

12. diphosphate:D-fructose-6-phosphate 1-phosphotransferase (MNXR39690_i), EC 2.7.1.90
   H(+) + D-fructofuranose 1,6-bisphosphate(4-) + phosphate <-> diphosphate(3-) + beta-D-fructofuranose 6-phosphate(2-)  (intracellular)
   Genes: Taci_1013 or Taci_1258 or Taci_1743
   KEGG R00764, R02073

13. GTP:alpha-D-mannose-1-phosphate guanylyltransferase (MNXR3412_i), EC 2.7.7.13
   H(+) + GTP + alpha-D-mannose 1-phosphate(2-) <-> diphosphate(3-) + GDP-alpha-D-mannose  (intracellular)
   Genes: Taci_0016 or MetaCyc_GH4K_16_MONOMER
   KEGG R00885

14. GDP-mannose 4,6-hydro-lyase (GDP-4-dehydro-6-deoxy-D-mannose-forming) (MNXR2783_i), EC 4.2.1.47
   H2O + GDP-4-dehydro-6-deoxy-alpha-D-mannose(2-) <-> GDP-alpha-D-mannose  (intracellular)
   Genes: Taci_0017 or MetaCyc_GH4K_17_MONOMER
   KEGG R00888

15. GDP:D-mannose-1-phosphate guanylyltransferase (MNXR55693_i), EC 2.7.7.22
   H(+) + GDP-alpha-D-mannose + phosphate <-> H(+) + GDP(2-) + alpha-D-mannose 1-phosphate(2-)  (intracellular)
   Genes: Taci_0016
   KEGG R00883

16. GDP-L-fucose:NADP+ 4-oxidoreductase (3,5-epimerizing) (MNXR2597_i), EC 1.1.1.271
   H(+) + GDP-4-dehydro-6-deoxy-alpha-D-mannose(2-) + NADPH <-> GDP-beta-L-fucose(2-) + NADP(+)  (intracellular)
   Genes: Taci_0018
   KEGG R05692

Genes: Taci_0152, MetaCyc_GH4K_152_MONOMER, Taci_0891, MetaCyc_GH4K_919_MONOMER, Taci_1258, Taci_1743, Taci_1013, MetaCyc_GH4K_1298_MONOMER, MetaCyc_GH4K_1807_MONOMER, MetaCyc_GH4K_1043_MONOMER, Taci_1684, Taci_1717, Taci_0016, Taci_1681, MetaCyc_GH4K_1745_MONOMER, Taci_0468, MetaCyc_GH4K_468_MONOMER, Taci_0018, Taci_0017, MetaCyc_GH4K_17_MONOMER, MetaCyc_GH4K_16_MONOMER, Taci_0824, Taci_1715, MetaCyc_GH4K_837_MONOMER, MetaCyc_GH4K_1779_MONOMER, Taci_0324